Cardiolipin Biosynthesis CL(i-13:0/i-15:0/i-21:0/24:0) (SMP0434512)

Organism: Homo sapiens
Category: Metabolite Pathway / Metabolic

Summary
Cardiolipin (CL) is an important component of the inner mitochondrial membrane where it constitutes about 20% of the total lipid composition. It is essential for the optimal function of numerous enzymes that are involved in mitochondrial energy metabolism (Wikipedia). Cardiolipin biosynthesis occurs mainly in the mitochondria, but there also exists an alternative synthesis route for CDP-diacylglycerol that takes place in the endoplasmic reticulum. This second route may supplement this pathway. All membrane-localized enzymes are coloured dark green in the image. First, dihydroxyacetone phosphate (or glycerone phosphate) from glycolysis is used by the cytosolic enzyme glycerol-3-phosphate dehydrogenase [NAD(+)] to synthesize sn-glycerol 3-phosphate. Second, the mitochondrial outer membrane enzyme glycerol-3-phosphate acyltransferase esterifies an acyl-group to the sn-1 position of sn-glycerol 3-phosphate to form 1-acyl-sn-glycerol 3-phosphate (lysophosphatidic acid or LPA). Third, the enzyme 1-acyl-sn-glycerol-3-phosphate acyltransferase converts LPA into phosphatidic acid (PA or 1,2-diacyl-sn-glycerol 3-phosphate) by esterifying an acyl-group to the sn-2 position of the glycerol backbone. PA is then transferred to the inner mitochondrial membrane to continue cardiolipin synthesis. Fourth, magnesium-dependent phosphatidate cytidylyltransferase catalyzes the conversion of PA into CDP-diacylglycerol. Fifth, CDP-diacylglycerol--glycerol-3-phosphate 3-phosphatidyltransferase synthesizes phosphatidylglycerophosphate (PGP). Sixth, phosphatidylglycerophosphatase and protein-tyrosine phosphatase dephosphorylates PGP to form phosphatidylglycerol (PG). Last, cardiolipin synthase catalyzes the synthesis of cardiolipin by transferring a phosphatidyl group from a second CDP-diacylglycerol to PG. It requires a divalent metal cation cofactor.

References
PMID 16678169, PMID 21173190, PMID 22409430, PMID 18238778, PMID 16460752, PMID 24549054, PMID 7772607, PMID 14702039, PMID 17974005